AGORA 1.03 Staphylococcus saprophyticus subsp. saprophyticus ATCC 15305: Citric acid cycle
Organism: Staphylococcus saprophyticus subsp. saprophyticus ATCC 15305
24 reactions and 27 genes.

reaction | equation | compartment | EC | gene rule | PMID
ACONT: Aconitase | Citrate <=> Isocitrate | cytosol | 4.2.1.3 | 342451.4.peg.763 | -
ACONTb: aconitase (half-reaction B, Isocitrate hydro-lyase) | cis-Aconitate + H2O <=> Isocitrate | cytosol | 4.2.1.3 | g.966.peg.17 and unknown gene | -
ICDHy: Isocitrate Dehydrogenase (NADP) | Isocitrate + NADP+ => 2-Oxoglutarate + CO2 + NADPH | cytosol | - | 342451.4.peg.1132 | -
OOR2r: 2-oxoglutarate synthase (rev) | CO2 + Reduced ferredoxin + Succinyl-CoA <=> 2-Oxoglutarate + CoA + Oxidized ferredoxin + H+ | cytosol | - | 342451.4.peg.953 or 342451.4.peg.954 | -
r0163c: 2-oxoglutarate dehydrogenase | 2-Oxoglutarate + H+ + Thiamine diphosphate => 3-Carboxy-1-hydroxypropyl-ThPP + CO2 | cytosol | - | g.966.peg.738 | -
3CARLPDH: 3-Carboxy-1-hydroxypropyl-ThPP:lipoamide | 3-Carboxy-1-hydroxypropyl-ThPP + lipoamide <=> S-Succinyldihydrolipoamide + Thiamine diphosphate | cytosol | - | g.966.peg.738 | -
ACONTa: aconitase (half-reaction A, Citrate hydro-lyase) | Citrate <=> cis-Aconitate + H2O | cytosol | 4.2.1.3 | g.966.peg.17 and unknown gene | -
OAASr: Oxaloacetate synthase, reversible | Citrate + CoA + H+ <=> Acetyl-CoA + H2O + Oxaloacetate | cytosol | - | 342451.4.peg.1131 | -
MDH: Malate Dehydrogenase | (S)-malate(2-) + NAD+ <=> H+ + NADH + Oxaloacetate | cytosol | 1.1.1.299, 1.1.1.37 | 342451.4.peg.2179 | -
OAACLi: ITP oxaloacetate carboxy lyase adding ITP phosphoenolpyruvate forming, irreversible | ITP(3-) + Oxaloacetate => CO2 + IDP(3-) + Phosphoenolpyruvate | cytosol | - | g.966.peg.655 | -
PPCKr: phosphoenolpyruvate carboxykinase | ATP + Oxaloacetate <=> ADP + CO2 + Phosphoenolpyruvate | cytosol | - | 342451.4.peg.994 | -
SUCD4: succinate dehyrdogenase | FADH2 + Ubiquinone-8 <=> FAD + Ubiquinol-8 | cytosol | - | (g.966.peg.342 and g.966.peg.127) or g.966.peg.341 | -
FRD2: fumarate reductase | Fumarate + Menaquinol 8 => Menaquinone 8 + Succinate | cytosol | - | 342451.4.peg.1697 and 342451.4.peg.1698 and 342451.4.peg.1699 | -
MDH3: Malate dehydrogenase (menaquinone 8 as acceptor) | (S)-malate(2-) + Menaquinone 8 => Menaquinol 8 + Oxaloacetate | cytosol | - | 342451.4.peg.219 or 342451.4.peg.418 or 342451.4.peg.497 | -
SUCDimq: succinate dehydrogenase (irreversible) (menaquinone8) | Menaquinone 8 + Succinate => Fumarate + Menaquinol 8 | cytosol | - | 342451.4.peg.1697 and 342451.4.peg.1698 | -
FRD3: fumarate reductase | 2-Demethylmenaquinol 8 + Fumarate => 2-Demethylmenaquinone 8 + Succinate | cytosol | 1.3.99.1 | 342451.4.peg.1697 and 342451.4.peg.1698 and 342451.4.peg.1699 | -
SUCD1: succinate dehydrogenase | FAD + Succinate <=> FADH2 + Fumarate | cytosol | 1.3.5.1 | (g.966.peg.342 and g.966.peg.341 and g.966.peg.127) or g.966.peg.1729 | -
FRD7: fumarate reductase | Fumarate + Ubiquinol-8 => Ubiquinone-8 + Succinate | cytosol | - | - | -
SUCDi: succinate dehydrogenase (irreversible) | Ubiquinone-8 + Succinate => Fumarate + Ubiquinol-8 | cytosol | - | 342451.4.peg.1697 and 342451.4.peg.1698 | -
FUM: Fumarase | Fumarate + H2O <=> (S)-malate(2-) | cytosol | 4.2.1.2 | 342451.4.peg.937 | -
MALFADOi: (S)-Malate:FAD oxidoreductase, irreversible | FAD + (S)-malate(2-) => FADH2 + Oxaloacetate | cytosol | - | g.966.peg.764 or g.966.peg.2426 or g.966.peg.1491 | -
MDH2: Malate dehydrogenase (ubiquinone 8 as acceptor) | (S)-malate(2-) + Ubiquinone-8 => Oxaloacetate + Ubiquinol-8 | cytosol | - | 342451.4.peg.219 or 342451.4.peg.418 or 342451.4.peg.497 | -
SUCOAS: succinyl-CoA synthetase (ADP-forming) | ATP + CoA + Succinate <=> ADP + phosphate + Succinyl-CoA | cytosol | 6.2.1.5 | 342451.4.peg.1536 or 342451.4.peg.1537 | -
r0556ci: succinyl-CoA:enzyme N6-(dihydrolipoyl)lysine S-succinyltransferase, irreversible | dihydrolipoamide + Succinyl-CoA => S-Succinyldihydrolipoamide + CoA | cytosol | - | g.966.peg.732 | -